One subsystem of 1357994.3 (emmamglass/PATHGENN), a genome-scale metabolic model of Campylobacter jejuni subsp. jejuni 00-2425: 3 reactions and 1 gene.
The model file names no subsystems; reactions are grouped by the subsystem or pathway that their identifiers have in BiGG, VMH, KEGG or MetaCyc, so a group may be only a fragment of its pathway.
Gene identifiers with a prefix, such as xyl:ET495_11770, appear to be sequence matches in KEGG and can belong to other species.

1. 2-phenyl-1,3-propanediol monocarbamate:NAD+ oxidoreductase, EC 1.1.1.1
   2-Phenyl-1,3-propanediol monocarbamate + NAD <-> 3-Carbamoyl-2-phenylpropionaldehyde + NADH + H+  (cytosol)
   Genes: xyl:ET495_11770

2. 4-hydroxy-5-phenyltetrahydro-1,3-oxazin-2-one:NAD+ oxidoreductase, EC 1.1.1.1
   4-Hydroxy-5-phenyltetrahydro-1,3-oxazin-2-one + NAD -> 5-Phenyl-1,3-oxazinane-2,4-dione + NADH + H+  (cytosol)
   Genes: xyl:ET495_11770

3. alcophosphamide:NAD+ oxidoreductase, EC 1.1.1.1
   Aldophosphamide + NADH + H+ <-> Alcophosphamide + NAD  (cytosol)
   Genes: xyl:ET495_11770

Subsystem: Drug metabolism - cytochrome P450